De Novo Triacylglycerol Biosynthesis TG(16:1(9Z)/22:0/22:4(7Z,10Z,13Z,16Z)) (SMP0021273, PW022148)

Organism: Homo sapiens
Category: Metabolite Pathway / Metabolic

Steps
1. NADH + Dihydroxyacetone phosphate + Hydrogen Ion => NAD + Glycerol 3-phosphate; catalysed by Glycerol-3-phosphate dehydrogenase [NAD(+)], cytoplasmic (GPD1)
2. Palmitoleyl-CoA + Glycerol 3-phosphate => Coenzyme A + LPA(16:1(9Z)/0:0); catalysed by Glycerol-3-phosphate acyltransferase 1, mitochondrial (GPAM)
3. LPA(16:1(9Z)/0:0) + Docosanoyl-CoA => Coenzyme A + PA(16:1(9Z)/22:0); catalysed by 1-acyl-sn-glycerol-3-phosphate acyltransferase alpha (AGPAT1)
4. Water + PA(16:1(9Z)/22:0) => DG(16:1(9Z)/22:0/0:0) + Phosphate; catalysed by Phosphatidate phosphatase LPIN1 (LPIN1)
5. DG(16:1(9Z)/22:0/0:0) + Adrenoyl-CoA => Coenzyme A + TG(16:1(9Z)/22:0/22:4(7Z,10Z,13Z,16Z)); catalysed by Diacylglycerol O-acyltransferase 1 (DGAT1)

Linked pathways
Glycolysis via Dihydroxyacetone phosphate

Proteins
Glycerol-3-phosphate acyltransferase 1, mitochondrial (GPAM, Q9HCL2); Glycerol-3-phosphate dehydrogenase [NAD(+)], cytoplasmic (GPD1, P21695); 1-acyl-sn-glycerol-3-phosphate acyltransferase alpha (AGPAT1, Q99943); Diacylglycerol O-acyltransferase 1 (DGAT1, O75907); Phosphatidate phosphatase LPIN1 (LPIN1, Q14693)

Metabolites
Adrenoyl-CoA; Coenzyme A; DG(16:1(9Z)/22:0/0:0); Dihydroxyacetone phosphate; Docosanoyl-CoA; Glycerol 3-phosphate; Hydrogen Ion; LPA(16:1(9Z)/0:0); NAD; NADH; PA(16:1(9Z)/22:0); Palmitoleyl-CoA; Phosphate; TG(16:1(9Z)/22:0/22:4(7Z,10Z,13Z,16Z)); Water

Summary
A triglyceride (TG, triacylglycerol, TAG, or triacylglyceride) is an ester derived from glycerol and three fatty acids. Triglycerides are the main constituents of body fat in humans and other animals, as well as vegetable fat. They are also present in the blood to enable the bidirectional transference of adipose fat and blood glucose from the liver, and are a major component of human skin oils. (Wikipedia) De novo biosynthesis of triglycerides is also known as the phosphatidic acid pathway, and it is mainly associated with the liver and adipose tissue. All membrane-localized enzymes are coloured dark green in the image. First, dihydroxyacetone phosphate (or glycerone phosphate) from glycolysis is used by the cytosolic enzyme glycerol-3-phosphate dehydrogenase [NAD(+)] to synthesize sn-glycerol 3-phosphate. Second, the mitochondrial outer membrane enzyme glycerol-3-phosphate acyltransferase esterifies an acyl-group to the sn-1 position of sn-glycerol 3-phosphate to form 1-acyl-sn-glycerol 3-phosphate (lysophosphatidic acid or LPA). The next three steps are localized to the endoplasmic reticulum membrane. The enzyme 1-acyl-sn-glycerol-3-phosphate acyltransferase converts LPA into phosphatidic acid (1,2-diacyl-sn-glycerol 3-phosphate) by esterifying an acyl-group to the sn-2 position of the glycerol backbone. Next, magnesium-dependent phosphatidate phosphatase catalyzes the conversion of phosphatidic acid into diacylglycerol. Last, the enzyme diacylglycerol O-acyltransferase synthesizes triacylglycerol from diacylglycerol and a fatty acyl-CoA.

References
PMID 18238778, PMID 21873652, PMID 16214399, PMID 8944226, PMID 24549054, PMID 7772607, PMID 14702039, PMID 17974005